One subsystem of Path2Models BMID000000140706, a genome-scale metabolic model of Uncultured methanogenic archaeon RC-I: 1 reaction and 3 genes.
The model assigns no subsystems; reactions are grouped by the KEGG pathway of their KEGG reaction, so a group may be only a fragment of its pathway. Arrows are two-way because the pipeline did not curate directions.

1. R06891, EC 1.1.1.-
   H(+) + NADH(2-) + 4'-hydroxyacetophenone <-> 4-(1-hydroxyethyl)phenol + NAD(+)  (intracellular)
   Genes: RCI_RS14285 [LRC368] or RCI_RS14280 [LRC369] or RCI_RS05705 [RCIX1961]

Genes: RCI_RS14285, RCI_RS14280, RCI_RS05705

Subsystem: Bisphenol degradation